Pathway: Biosynthesis of secondary metabolites - Methylomonas sp. UP202 (part 1 of 2)
KEGG pathway meup01110
Organism: Methylomonas sp. UP202 (Prokaryotes > Bacteria > other Gammaproteobacteria > Methylomonas)
The steps and any description are KEGG's general ones. This genome's genes are matched to them by orthology.
Only part of this genome's gene assignments is listed here.
Class: Pathway map

[Valine/isoleucine biosynthesis, pyruvate => valine / 2-oxobutanoate => isoleucine (module M00019, complete in this genome)]
1) Pyruvate <=> (S)-2-Acetolactate. (S)-2-Acetolactate + CO2 <=> 2 Pyruvate (R00226, EC 2.2.1.6). Catalysed by acetolactate synthase I/II/III large subunit: QC632_03010, QC632_18090; acetolactate synthase I/III small subunit: ilvN (QC632_18095).
2) (S)-2-Acetolactate <=> 3-Hydroxy-3-methyl-2-oxobutanoic acid (R05071, EC 1.1.1.86). Catalysed by ketol-acid reductoisomerase: ilvC (QC632_18100).
3) 3-Hydroxy-3-methyl-2-oxobutanoic acid <=> (R)-2,3-Dihydroxy-3-methylbutanoate. (R)-2,3-Dihydroxy-3-methylbutanoate + NADP+ <=> 3-Hydroxy-3-methyl-2-oxobutanoic acid + NADPH + H+ (R04440, EC 1.1.1.86). Catalysed by ketol-acid reductoisomerase: ilvC.
- Alternative to steps 2-3: (S)-2-Acetolactate => (R)-2,3-Dihydroxy-3-methylbutanoate. (R)-2,3-Dihydroxy-3-methylbutanoate + NADP+ <=> (S)-2-Acetolactate + NADPH + H+ (R04439, EC 1.1.1.86). Catalysed by ketol-acid reductoisomerase: ilvC.
4) (R)-2,3-Dihydroxy-3-methylbutanoate <=> 3-Methyl-2-oxobutanoic acid. (R)-2,3-Dihydroxy-3-methylbutanoate <=> 3-Methyl-2-oxobutanoic acid + H2O (R04441, EC 4.2.1.9). Catalysed by dihydroxy-acid dehydratase: ilvD (QC632_16035).
5) 3-Methyl-2-oxobutanoic acid <=> L-Valine. L-Valine + 2-Oxoglutarate <=> 3-Methyl-2-oxobutanoic acid + L-Glutamate (R01214, EC 2.6.1.42). Catalysed by branched-chain amino acid aminotransferase: QC632_04065, ilvE (QC632_05670), ilvE (QC632_13400).
6) New starting compound: 2-Oxobutanoate <=> (S)-2-Aceto-2-hydroxybutanoate. Pyruvate + 2-Oxobutanoate <=> (S)-2-Aceto-2-hydroxybutanoate + CO2 (R08648, EC 2.2.1.6). Catalysed by acetolactate synthase I/II/III large subunit: QC632_03010, QC632_18090; acetolactate synthase I/III small subunit: ilvN.
7) (S)-2-Aceto-2-hydroxybutanoate <=> (R)-3-Hydroxy-3-methyl-2-oxopentanoate (R05069, EC 1.1.1.86). Catalysed by ketol-acid reductoisomerase: ilvC.
8) (R)-3-Hydroxy-3-methyl-2-oxopentanoate <=> (R)-2,3-Dihydroxy-3-methylpentanoate. (R)-2,3-Dihydroxy-3-methylpentanoate + NADP+ <=> (R)-3-Hydroxy-3-methyl-2-oxopentanoate + NADPH + H+ (R05068, EC 1.1.1.86). Catalysed by ketol-acid reductoisomerase: ilvC.
9) (R)-2,3-Dihydroxy-3-methylpentanoate <=> (S)-3-Methyl-2-oxopentanoic acid. (R)-2,3-Dihydroxy-3-methylpentanoate <=> (S)-3-Methyl-2-oxopentanoic acid + H2O (R05070, EC 4.2.1.9). Catalysed by dihydroxy-acid dehydratase: ilvD.
10) (S)-3-Methyl-2-oxopentanoic acid <=> L-Isoleucine. L-Isoleucine + 2-Oxoglutarate <=> (S)-3-Methyl-2-oxopentanoic acid + L-Glutamate (R02199, EC 2.6.1.42). Catalysed by branched-chain amino acid aminotransferase: QC632_04065, ilvE.

[Histidine biosynthesis, PRPP => histidine (module M00026, complete in this genome)]
1) 5-Phospho-alpha-D-ribose 1-diphosphate <=> 1-(5-Phospho-D-ribosyl)-ATP. 1-(5-Phospho-D-ribosyl)-ATP + Diphosphate <=> ATP + 5-Phospho-alpha-D-ribose 1-diphosphate (R01071, EC 2.4.2.17). Catalysed by ATP phosphoribosyltransferase: hisG (QC632_01705).
2) 1-(5-Phospho-D-ribosyl)-ATP <=> Phosphoribosyl-AMP. 1-(5-Phospho-D-ribosyl)-ATP + H2O <=> Phosphoribosyl-AMP + Diphosphate (R04035, EC 3.6.1.31). Catalysed by phosphoribosyl-ATP pyrophosphohydrolase: QC632_01485.
3) Phosphoribosyl-AMP <=> 5-(5-Phospho-D-ribosylaminoformimino)-1-(5-phosphoribosyl)-imidazole-4-carboxamide. Phosphoribosyl-AMP + H2O <=> 5-(5-Phospho-D-ribosylaminoformimino)-1-(5-phosphoribosyl)-imidazole-4-carboxamide (R04037, EC 3.5.4.19). Catalysed by phosphoribosyl-AMP cyclohydrolase: hisI (QC632_22760).
4) 5-(5-Phospho-D-ribosylaminoformimino)-1-(5-phosphoribosyl)-imidazole-4-carboxamide <=> N-(5'-Phospho-D-1'-ribulosylformimino)-5-amino-1-(5''-phospho-D-ribosyl)-4-imidazolecarboxamide (R04640, EC 5.3.1.16). Catalysed by phosphoribosylformimino-5-aminoimidazole carboxamide ribotide isomerase: QC632_16085, hisA (QC632_22750).
5) N-(5'-Phospho-D-1'-ribulosylformimino)-5-amino-1-(5''-phospho-D-ribosyl)-4-imidazolecarboxamide <=> D-erythro-1-(Imidazol-4-yl)glycerol 3-phosphate. N-(5'-Phospho-D-1'-ribulosylformimino)-5-amino-1-(5''-phospho-D-ribosyl)-4-imidazolecarboxamide + L-Glutamine <=> D-erythro-1-(Imidazol-4-yl)glycerol 3-phosphate + 1-(5'-Phosphoribosyl)-5-amino-4-imidazolecarboxamide + L-Glutamate (R04558, EC 4.3.2.10). Catalysed by imidazole glycerol-phosphate synthase subunit HisF: hisF (QC632_22755); imidazole glycerol-phosphate synthase subunit HisH: hisH (QC632_22745).
6) D-erythro-1-(Imidazol-4-yl)glycerol 3-phosphate <=> 3-(Imidazol-4-yl)-2-oxopropyl phosphate. D-erythro-1-(Imidazol-4-yl)glycerol 3-phosphate <=> 3-(Imidazol-4-yl)-2-oxopropyl phosphate + H2O (R03457, EC 4.2.1.19). Catalysed by imidazoleglycerol-phosphate dehydratase: hisB (QC632_22740).
7) 3-(Imidazol-4-yl)-2-oxopropyl phosphate <=> L-Histidinol phosphate. L-Histidinol phosphate + 2-Oxoglutarate <=> 3-(Imidazol-4-yl)-2-oxopropyl phosphate + L-Glutamate (R03243, EC 2.6.1.9). Catalysed by histidinol-phosphate aminotransferase: hisC (QC632_01665), hisC (QC632_11365).
8) L-Histidinol phosphate <=> L-Histidinol. L-Histidinol phosphate + H2O <=> L-Histidinol + Orthophosphate (R03013, EC 3.1.3.15). Catalysed by histidinol-phosphatase: QC632_15220.
9) L-Histidinol <=> L-Histidinal. L-Histidinol + NAD+ <=> L-Histidinal + NADH + H+ (R03012, EC 1.1.1.23). Catalysed by histidinol dehydrogenase: hisD (QC632_01710).
10) L-Histidinal <=> L-Histidine. L-Histidinal + H2O + NAD+ <=> L-Histidine + NADH + H+ (R01163, EC 1.1.1.23). Catalysed by histidinol dehydrogenase: hisD.

[Heme biosynthesis, plants and bacteria, glutamate => heme (module M00121, complete in this genome)]
1) L-Glutamate <=> L-Glutamyl-tRNA(Glu). tRNA(Glu) + L-Glutamate + ATP <=> L-Glutamyl-tRNA(Glu) + Diphosphate + AMP (R05578, EC 6.1.1.17). Catalysed by glutamyl-tRNA synthetase: gltX (QC632_10150).
2) L-Glutamyl-tRNA(Glu) <=> (S)-4-Amino-5-oxopentanoate. L-Glutamyl-tRNA(Glu) + NADPH + H+ <=> (S)-4-Amino-5-oxopentanoate + tRNA(Glu) + NADP+ (R04109, EC 1.2.1.70). Catalysed by glutamyl-tRNA reductase: hemA (QC632_03475).
3) (S)-4-Amino-5-oxopentanoate <=> 5-Aminolevulinate. 5-Aminolevulinate <=> (S)-4-Amino-5-oxopentanoate (R02272, EC 5.4.3.8). Catalysed by glutamate-1-semialdehyde 2,1-aminomutase: hemL (QC632_24470).
4) 5-Aminolevulinate <=> Porphobilinogen. 2 5-Aminolevulinate <=> Porphobilinogen + 2 H2O (R00036, EC 4.2.1.24). Catalysed by porphobilinogen synthase: hemB (QC632_02070).
5) Porphobilinogen <=> Hydroxymethylbilane. 4 Porphobilinogen + H2O <=> Hydroxymethylbilane + 4 Ammonia (R00084, EC 2.5.1.61). Catalysed by hydroxymethylbilane synthase: hemC (QC632_21830).
6) Hydroxymethylbilane <=> Uroporphyrinogen III. Hydroxymethylbilane <=> Uroporphyrinogen III + H2O (R03165, EC 4.2.1.75). Catalysed by uroporphyrinogen-III synthase: QC632_21825; uroporphyrinogen III methyltransferase / synthase: QC632_21820.
7) Uroporphyrinogen III <=> Coproporphyrinogen III. Uroporphyrinogen III <=> Coproporphyrinogen III + 4 CO2 (R03197, EC 4.1.1.37). Catalysed by uroporphyrinogen decarboxylase: hemE (QC632_03250).
8) Coproporphyrinogen III <=> Protoporphyrinogen IX. Coproporphyrinogen III + Oxygen <=> Protoporphyrinogen IX + 2 CO2 + 2 H2O (R03220, EC 1.3.3.3). Catalysed by coproporphyrinogen III oxidase: QC632_03175. Alternatively: Coproporphyrinogen III + 2 S-Adenosyl-L-methionine <=> Protoporphyrinogen IX + 2 CO2 + 2 L-Methionine + 2 5'-Deoxyadenosine (R06895, EC 1.3.98.3). Catalysed by oxygen-independent coproporphyrinogen III oxidase: hemN (QC632_11210).
9) Protoporphyrinogen IX => Protoporphyrin. Protoporphyrinogen IX + 3 Acceptor <=> Protoporphyrin + 3 Reduced acceptor (R12605, EC 1.3.99.-). Catalysed by protoporphyrinogen IX oxidase: hemJ (QC632_17950).
10) Protoporphyrin <=> Heme. Protoporphyrin + Fe2+ <=> Heme + 2 H+ (R00310, EC 4.98.1.1). Catalysed by protoporphyrin/coproporphyrin ferrochelatase: hemH (QC632_04660).

[Siroheme biosynthesis, glutamyl-tRNA => siroheme (module M00846, complete in this genome)]
1) L-Glutamyl-tRNA(Glu) <=> (S)-4-Amino-5-oxopentanoate. Reaction R04109 (hemA), as in step 2 of module M00121.
2) (S)-4-Amino-5-oxopentanoate <=> 5-Aminolevulinate. Reaction R02272 (hemL), as in step 3 of module M00121.
3) 5-Aminolevulinate <=> Porphobilinogen. Reaction R00036 (hemB), as in step 4 of module M00121.
4) Porphobilinogen <=> Hydroxymethylbilane. Reaction R00084 (hemC), as in step 5 of module M00121.
5) Hydroxymethylbilane <=> Uroporphyrinogen III. Reaction R03165 (QC632_21825, QC632_21820), as in step 6 of module M00121.
6) Uroporphyrinogen III <=> Precorrin 2. 2 S-Adenosyl-L-methionine + Uroporphyrinogen III <=> 2 S-Adenosyl-L-homocysteine + Precorrin 2 (R03194, EC 2.1.1.107). Catalysed by uroporphyrin-III C-methyltransferase / precorrin-2 dehydrogenase / sirohydrochlorin ferrochelatase: cysG (QC632_15230); uroporphyrinogen III methyltransferase / synthase: QC632_21820.
7) Precorrin 2 <=> Sirohydrochlorin. Precorrin 2 + NAD+ <=> Sirohydrochlorin + NADH + H+ (R03947, EC 1.3.1.76). Catalysed by uroporphyrin-III C-methyltransferase / precorrin-2 dehydrogenase / sirohydrochlorin ferrochelatase: cysG.
8) Sirohydrochlorin <=> Siroheme. Siroheme + 2 H+ <=> Fe2+ + Sirohydrochlorin (R02864, EC 4.99.1.4). Catalysed by uroporphyrin-III C-methyltransferase / precorrin-2 dehydrogenase / sirohydrochlorin ferrochelatase: cysG.

[Shikimate pathway, phosphoenolpyruvate + erythrose-4P => chorismate (module M00022, complete in this genome)]
1) Phosphoenolpyruvate + D-Erythrose 4-phosphate <=> 2-Dehydro-3-deoxy-D-arabino-heptonate 7-phosphate. Phosphoenolpyruvate + D-Erythrose 4-phosphate + H2O <=> 2-Dehydro-3-deoxy-D-arabino-heptonate 7-phosphate + Orthophosphate (R01826, EC 2.5.1.54). Catalysed by 3-deoxy-7-phosphoheptulonate synthase: aroG (QC632_01140).
2) 2-Dehydro-3-deoxy-D-arabino-heptonate 7-phosphate <=> 3-Dehydroquinate. 2-Dehydro-3-deoxy-D-arabino-heptonate 7-phosphate <=> 3-Dehydroquinate + Orthophosphate (R03083, EC 4.2.3.4). Catalysed by 3-dehydroquinate synthase: aroB (QC632_03260).
3) 3-Dehydroquinate <=> 3-Dehydroshikimate. 3-Dehydroquinate <=> 3-Dehydroshikimate + H2O (R03084, EC 4.2.1.10). Catalysed by 3-dehydroquinate dehydratase II: aroQ (QC632_17800).
4) 3-Dehydroshikimate <=> Shikimate. Shikimate + NADP+ <=> 3-Dehydroshikimate + NADPH + H+ (R02413, EC 1.1.1.25). Catalysed by shikimate dehydrogenase: aroE (QC632_02060).
5) Shikimate <=> Shikimate 3-phosphate. ATP + Shikimate <=> ADP + Shikimate 3-phosphate (R02412, EC 2.7.1.71). Catalysed by shikimate kinase: QC632_03265.
6) Shikimate 3-phosphate <=> 5-O-(1-Carboxyvinyl)-3-phosphoshikimate. Phosphoenolpyruvate + Shikimate 3-phosphate <=> Orthophosphate + 5-O-(1-Carboxyvinyl)-3-phosphoshikimate (R03460, EC 2.5.1.19). Catalysed by 3-phosphoshikimate 1-carboxyvinyltransferase: aroA (QC632_11375).
7) 5-O-(1-Carboxyvinyl)-3-phosphoshikimate <=> Chorismate. 5-O-(1-Carboxyvinyl)-3-phosphoshikimate <=> Chorismate + Orthophosphate (R01714, EC 4.2.3.5). Catalysed by chorismate synthase: aroC (QC632_16665).

[Tryptophan biosynthesis, chorismate => tryptophan (module M00023, complete in this genome)]
1) Chorismate <=> Anthranilate. Chorismate + Ammonia <=> Anthranilate + Pyruvate + H2O (R00985, EC 4.1.3.27). Catalysed by anthranilate synthase component I: trpE (QC632_23835); anthranilate synthase component II: QC632_23830. Alternatively: Chorismate + L-Glutamine <=> Anthranilate + Pyruvate + L-Glutamate (R00986, EC 4.1.3.27). Catalysed by anthranilate synthase component I: trpE; anthranilate synthase component II: QC632_23830.
2) Anthranilate <=> N-(5-Phospho-D-ribosyl)anthranilate. N-(5-Phospho-D-ribosyl)anthranilate + Diphosphate <=> Anthranilate + 5-Phospho-alpha-D-ribose 1-diphosphate (R01073, EC 2.4.2.18). Catalysed by anthranilate phosphoribosyltransferase: trpD (QC632_01070).
3) N-(5-Phospho-D-ribosyl)anthranilate <=> 1-(2-Carboxyphenylamino)-1-deoxy-D-ribulose 5-phosphate (R03509, EC 5.3.1.24). Catalysed by phosphoribosylanthranilate isomerase: QC632_06475.
4) 1-(2-Carboxyphenylamino)-1-deoxy-D-ribulose 5-phosphate <=> Indoleglycerol phosphate. 1-(2-Carboxyphenylamino)-1-deoxy-D-ribulose 5-phosphate <=> Indoleglycerol phosphate + CO2 + H2O (R03508, EC 4.1.1.48). Catalysed by indole-3-glycerol phosphate synthase: trpC (QC632_00870).
5) Indoleglycerol phosphate <=> L-Tryptophan. L-Serine + Indoleglycerol phosphate <=> L-Tryptophan + D-Glyceraldehyde 3-phosphate + H2O (R02722, EC 4.2.1.20). Catalysed by tryptophan synthase alpha chain: trpA (QC632_06485); tryptophan synthase beta chain: trpB (QC632_06480).

[Pantothenate biosynthesis, valine/L-aspartate => pantothenate (module M00119, complete in this genome)]
1) L-Valine <=> 3-Methyl-2-oxobutanoic acid. Reaction R01214 (QC632_04065, ilvE), as in step 5 of module M00019.
2) 3-Methyl-2-oxobutanoic acid <=> 2-Dehydropantoate. 5,10-Methylenetetrahydrofolate + 3-Methyl-2-oxobutanoic acid + H2O <=> Tetrahydrofolate + 2-Dehydropantoate (R01226, EC 2.1.2.11). Catalysed by 3-methyl-2-oxobutanoate hydroxymethyltransferase: panB (QC632_00650).
3) 2-Dehydropantoate <=> (R)-Pantoate. (R)-Pantoate + NADP+ <=> 2-Dehydropantoate + NADPH + H+ (R02472, EC 1.1.1.169). Catalysed by 2-dehydropantoate 2-reductase: QC632_01395.
4) New starting compound: L-Aspartate <=> beta-Alanine. L-Aspartate <=> beta-Alanine + CO2 (R00489, EC 4.1.1.11). Catalysed by aspartate 1-decarboxylase: QC632_00660.
5) (R)-Pantoate + beta-Alanine <=> Pantothenate. ATP + (R)-Pantoate + beta-Alanine <=> AMP + Diphosphate + Pantothenate (R02473, EC 6.3.2.1). Catalysed by pantoate--beta-alanine ligase: panC (QC632_00655).

[Leucine biosynthesis, 2-oxoisovalerate => 2-oxoisocaproate (module M00432, complete in this genome)]
1) 3-Methyl-2-oxobutanoic acid + Acetyl-CoA <=> alpha-Isopropylmalate. alpha-Isopropylmalate + CoA <=> Acetyl-CoA + 3-Methyl-2-oxobutanoic acid + H2O (R01213, EC 2.3.3.13). Catalysed by 2-isopropylmalate synthase: QC632_18125.
2) alpha-Isopropylmalate <=> (2R,3S)-3-Isopropylmalate. alpha-Isopropylmalate <=> 2-Isopropylmaleate + H2O (R03968, EC 4.2.1.33). Catalysed by 3-isopropylmalate/(R)-2-methylmalate dehydratase large subunit: leuC (QC632_02640); 3-isopropylmalate/(R)-2-methylmalate dehydratase small subunit: leuD (QC632_02635). Then: (2R,3S)-3-Isopropylmalate <=> 2-Isopropylmaleate + H2O (R04001, EC 4.2.1.33). Catalysed by 3-isopropylmalate/(R)-2-methylmalate dehydratase large subunit: leuC; 3-isopropylmalate/(R)-2-methylmalate dehydratase small subunit: leuD.
3) (2R,3S)-3-Isopropylmalate => 4-Methyl-2-oxopentanoate. (2R,3S)-3-Isopropylmalate + NAD+ <=> (2S)-2-Isopropyl-3-oxosuccinate + NADH + H+ (R04426, EC 1.1.1.85). Catalysed by 3-isopropylmalate dehydrogenase: leuB (QC632_02630). Then: 4-Methyl-2-oxopentanoate + CO2 <=> (2S)-2-Isopropyl-3-oxosuccinate (R01652). Non-enzymatic.

[dTDP-L-Rha biosynthesis, Glc-1P => dTDP-L-Rha (module M00793, complete in this genome)]
1) D-Glucose 1-phosphate <=> dTDP-glucose. dTTP + D-Glucose 1-phosphate <=> Diphosphate + dTDP-glucose (R02328, EC 2.7.7.24). Catalysed by glucose-1-phosphate thymidylyltransferase: rfbA (QC632_08520).
2) dTDP-glucose <=> dTDP-4-oxo-6-deoxy-D-glucose. dTDP-glucose <=> dTDP-4-oxo-6-deoxy-D-glucose + H2O (R06513, EC 4.2.1.46). Catalysed by dTDP-glucose 4,6-dehydratase: rfbB (QC632_08510).
3) dTDP-4-oxo-6-deoxy-D-glucose <=> dTDP-4-dehydro-beta-L-rhamnose (R06514, EC 5.1.3.13). Catalysed by dTDP-4-dehydrorhamnose 3,5-epimerase: rfbC (QC632_03940), rfbC (QC632_08535).
4) dTDP-4-dehydro-beta-L-rhamnose <=> dTDP-L-rhamnose. dTDP-L-rhamnose + NADP+ <=> dTDP-4-dehydro-beta-L-rhamnose + NADPH + H+ (R02777, EC 1.1.1.133). Catalysed by dTDP-4-dehydrorhamnose reductase: rfbD (QC632_08515).

[Cysteine biosynthesis, serine => cysteine (module M00021, complete in this genome)]
1) L-Serine <=> O-Acetyl-L-serine. L-Serine + Acetyl-CoA <=> O-Acetyl-L-serine + CoA (R00586, EC 2.3.1.30). Catalysed by serine O-acetyltransferase: cysE (QC632_02665), QC632_10665, cysE (QC632_19255).
2) O-Acetyl-L-serine + Hydrogen sulfide <=> L-Cysteine. O-Acetyl-L-serine + Hydrogen sulfide <=> L-Cysteine + Acetate (R00897, EC 2.5.1.47). Catalysed by cysteine synthase: cysK (QC632_09375), cysK (QC632_10660), cysK (QC632_14155).

[Riboflavin biosynthesis, plants and bacteria, GTP => riboflavin/FMN/FAD (module M00125, partly present)]
1) GTP <=> 2,5-Diamino-6-(5-phospho-D-ribosylamino)pyrimidin-4(3H)-one. GTP + 4 H2O <=> Formate + 2,5-Diamino-6-(5-phospho-D-ribosylamino)pyrimidin-4(3H)-one + 2 Orthophosphate (R00425, EC 3.5.4.25). Catalysed by GTP cyclohydrolase II: ribA (QC632_24055); 3,4-dihydroxy 2-butanone 4-phosphate synthase / GTP cyclohydrolase II: ribBA (QC632_06555).
2) 2,5-Diamino-6-(5-phospho-D-ribosylamino)pyrimidin-4(3H)-one <=> 5-Amino-6-(5'-phosphoribosylamino)uracil. 2,5-Diamino-6-(5-phospho-D-ribosylamino)pyrimidin-4(3H)-one + H2O <=> 5-Amino-6-(5'-phosphoribosylamino)uracil + Ammonia (R03459, EC 3.5.4.26). Catalysed by diaminohydroxyphosphoribosylaminopyrimidine deaminase / 5-amino-6-(5-phosphoribosylamino)uracil reductase: ribD (QC632_06545).
3) 5-Amino-6-(5'-phosphoribosylamino)uracil <=> 5-Amino-6-(5'-phospho-D-ribitylamino)uracil. 5-Amino-6-(5'-phospho-D-ribitylamino)uracil + NADP+ <=> 5-Amino-6-(5'-phosphoribosylamino)uracil + NADPH + H+ (R03458, EC 1.1.1.193). Catalysed by diaminohydroxyphosphoribosylaminopyrimidine deaminase / 5-amino-6-(5-phosphoribosylamino)uracil reductase: ribD.
4) 5-Amino-6-(5'-phospho-D-ribitylamino)uracil <=> 5-Amino-6-(1-D-ribitylamino)uracil. Reaction R07280.
5) New starting compound: D-Ribulose 5-phosphate <=> L-3,4-Dihydroxybutan-2-one 4-phosphate. D-Ribulose 5-phosphate <=> L-3,4-Dihydroxybutan-2-one 4-phosphate + Formate (R07281, EC 4.1.99.12). Catalysed by 3,4-dihydroxy 2-butanone 4-phosphate synthase: ribB (QC632_13225); 3,4-dihydroxy 2-butanone 4-phosphate synthase / GTP cyclohydrolase II: ribBA.
6) 5-Amino-6-(1-D-ribitylamino)uracil + L-3,4-Dihydroxybutan-2-one 4-phosphate <=> 6,7-Dimethyl-8-(D-ribityl)lumazine. 5-Amino-6-(1-D-ribitylamino)uracil + L-3,4-Dihydroxybutan-2-one 4-phosphate <=> 6,7-Dimethyl-8-(D-ribityl)lumazine + 2 H2O + Orthophosphate (R04457, EC 2.5.1.78). Catalysed by 6,7-dimethyl-8-ribityllumazine synthase: ribE (QC632_06560).
7) 6,7-Dimethyl-8-(D-ribityl)lumazine <=> Riboflavin. 2 6,7-Dimethyl-8-(D-ribityl)lumazine <=> Riboflavin + 5-Amino-6-(1-D-ribitylamino)uracil (R00066, EC 2.5.1.9). Catalysed by riboflavin synthase: QC632_06550.
8) Riboflavin <=> FMN. ATP + Riboflavin <=> ADP + FMN (R00549, EC 2.7.1.26). Catalysed by riboflavin kinase / FMN adenylyltransferase: ribF (QC632_00590).
9) FMN <=> FAD. ATP + FMN <=> Diphosphate + FAD (R00161, EC 2.7.7.2). Catalysed by riboflavin kinase / FMN adenylyltransferase: ribF.

[Ubiquinone biosynthesis, prokaryotes, chorismate (+ polyprenyl-PP) => ubiquinol (module M00117, partly present)]
1) Chorismate <=> 4-Hydroxybenzoate. 4-Hydroxybenzoate + Pyruvate <=> Chorismate (R01302, EC 4.1.3.40). Catalysed by chorismate lyase: QC632_12330.
2) 4-Hydroxybenzoate + all-trans-Polyprenyl diphosphate <=> 4-Hydroxy-3-polyprenylbenzoate. all-trans-Polyprenyl diphosphate + 4-Hydroxybenzoate <=> 4-Hydroxy-3-polyprenylbenzoate + Diphosphate (R05000, EC 2.5.1.39). Catalysed by 4-hydroxybenzoate polyprenyltransferase: ubiA (QC632_23750).
3) 4-Hydroxy-3-polyprenylbenzoate <=> 2-Polyprenylphenol. 2-Polyprenylphenol + CO2 <=> 4-Hydroxy-3-polyprenylbenzoate (R04985, EC 4.1.1.98). Catalysed by 4-hydroxy-3-polyprenylbenzoate decarboxylase: ubiD (QC632_02965); flavin prenyltransferase: QC632_21635.
4) 2-Polyprenylphenol <=> 2-Polyprenyl-6-hydroxyphenol. Reaction R08768.
5) 2-Polyprenyl-6-hydroxyphenol <=> 2-Polyprenyl-6-methoxyphenol. 2-Polyprenyl-6-hydroxyphenol + S-Adenosyl-L-methionine <=> 2-Polyprenyl-6-methoxyphenol + S-Adenosyl-L-homocysteine (R08769, EC 2.1.1.222). Catalysed by 2-polyprenyl-6-hydroxyphenyl methylase / 3-demethylubiquinone-9 3-methyltransferase: ubiG (QC632_15520).
6) 2-Polyprenyl-6-methoxyphenol <=> 2-Methoxy-6-all-trans-polyprenyl-1,4-benzoquinol. 2-Polyprenyl-6-methoxyphenol + Oxygen <=> 2-Methoxy-6-all-trans-polyprenyl-1,4-benzoquinol + H2O (R12658, EC 1.14.13.-). Catalysed by 2-octaprenyl-6-methoxyphenol hydroxylase: ubiH (QC632_04400).
7) 2-Methoxy-6-all-trans-polyprenyl-1,4-benzoquinol <=> 5-Methoxy-2-methyl-3-(all-trans-polyprenyl)benzene-1,4-diol. S-Adenosyl-L-methionine + 2-Methoxy-6-all-trans-polyprenyl-1,4-benzoquinol <=> S-Adenosyl-L-homocysteine + 5-Methoxy-2-methyl-3-(all-trans-polyprenyl)benzene-1,4-diol (R09737, EC 2.1.1.201). Catalysed by demethylmenaquinone methyltransferase / 2-methoxy-6-polyprenyl-1,4-benzoquinol methylase: ubiE (QC632_05150).
8) 5-Methoxy-2-methyl-3-(all-trans-polyprenyl)benzene-1,4-diol <=> 3-Demethylubiquinol. 5-Methoxy-2-methyl-3-(all-trans-polyprenyl)benzene-1,4-diol + Reduced acceptor + Oxygen <=> 3-Demethylubiquinol + Acceptor + H2O (R12067, EC 1.14.99.60). Catalysed by 3-demethoxyubiquinol 3-hydroxylase: QC632_13855.
9) 3-Demethylubiquinol <=> Ubiquinol. S-Adenosyl-L-methionine + 3-Demethylubiquinol <=> S-Adenosyl-L-homocysteine + Ubiquinol (R12657, EC 2.1.1.64). Catalysed by 2-polyprenyl-6-hydroxyphenyl methylase / 3-demethylubiquinone-9 3-methyltransferase: ubiG.

[C5 isoprenoid biosynthesis, non-mevalonate pathway (module M00096, partly present)]
1) D-Glyceraldehyde 3-phosphate + Pyruvate <=> 1-Deoxy-D-xylulose 5-phosphate. Pyruvate + D-Glyceraldehyde 3-phosphate <=> 1-Deoxy-D-xylulose 5-phosphate + CO2 (R05636, EC 2.2.1.7). Catalysed by 1-deoxy-D-xylulose-5-phosphate synthase: dxs (QC632_07145), dxs (QC632_07200).
2) 1-Deoxy-D-xylulose 5-phosphate <=> 2-C-Methyl-D-erythritol 4-phosphate. 2-C-Methyl-D-erythritol 4-phosphate + NADP+ <=> 1-Deoxy-D-xylulose 5-phosphate + NADPH + H+ (R05688, EC 1.1.1.267). Catalysed by 1-deoxy-D-xylulose-5-phosphate reductoisomerase: ispC (QC632_13810).
3) 2-C-Methyl-D-erythritol 4-phosphate <=> 4-(Cytidine 5'-diphospho)-2-C-methyl-D-erythritol. 2-C-Methyl-D-erythritol 4-phosphate + CTP <=> 4-(Cytidine 5'-diphospho)-2-C-methyl-D-erythritol + Diphosphate (R05633, EC 2.7.7.60). Catalysed by 2-C-methyl-D-erythritol 4-phosphate cytidylyltransferase: ispD (QC632_04990).
4) 4-(Cytidine 5'-diphospho)-2-C-methyl-D-erythritol <=> 2-Phospho-4-(cytidine 5'-diphospho)-2-C-methyl-D-erythritol. 4-(Cytidine 5'-diphospho)-2-C-methyl-D-erythritol + ATP <=> 2-Phospho-4-(cytidine 5'-diphospho)-2-C-methyl-D-erythritol + ADP (R05634, EC 2.7.1.148). Catalysed by 4-diphosphocytidyl-2-C-methyl-D-erythritol kinase: ispE (QC632_03490).
5) 2-Phospho-4-(cytidine 5'-diphospho)-2-C-methyl-D-erythritol <=> 2-C-Methyl-D-erythritol 2,4-cyclodiphosphate. 2-Phospho-4-(cytidine 5'-diphospho)-2-C-methyl-D-erythritol <=> 2-C-Methyl-D-erythritol 2,4-cyclodiphosphate + CMP (R05637, EC 4.6.1.12). Catalysed by 2-C-methyl-D-erythritol 2,4-cyclodiphosphate synthase: ispF (QC632_04995).
6) 2-C-Methyl-D-erythritol 2,4-cyclodiphosphate <=> 1-Hydroxy-2-methyl-2-butenyl 4-diphosphate. 2-C-Methyl-D-erythritol 2,4-cyclodiphosphate + 2 Reduced ferredoxin <=> 1-Hydroxy-2-methyl-2-butenyl 4-diphosphate + H2O + 2 Oxidized ferredoxin (R08689, EC 1.17.7.1). Catalysed by (E)-4-hydroxy-3-methylbut-2-enyl-diphosphate synthase: ispG (QC632_16440). Alternatively: 1-Hydroxy-2-methyl-2-butenyl 4-diphosphate + H2O + Oxidized flavodoxin <=> 2-C-Methyl-D-erythritol 2,4-cyclodiphosphate + Reduced flavodoxin (R10859, EC 1.17.7.3). Catalysed by (E)-4-hydroxy-3-methylbut-2-enyl-diphosphate synthase: ispG.
7) 1-Hydroxy-2-methyl-2-butenyl 4-diphosphate <=> Isopentenyl diphosphate. 1-Hydroxy-2-methyl-2-butenyl 4-diphosphate + 2 Reduced ferredoxin + 2 H+ <=> Isopentenyl diphosphate + 2 Oxidized ferredoxin + H2O (R05884, EC 1.17.7.4). Catalysed by 4-hydroxy-3-methylbut-2-en-1-yl diphosphate reductase: ispH (QC632_08630).
8) Isopentenyl diphosphate <=> Dimethylallyl diphosphate. Reaction R01123.

[Lysine biosynthesis, DAP aminotransferase pathway, aspartate => lysine (module M00527, partly present)]
1) L-Aspartate <=> 4-Phospho-L-aspartate. ATP + L-Aspartate <=> ADP + 4-Phospho-L-aspartate (R00480, EC 2.7.2.4). Catalysed by aspartate kinase: QC632_17465.
2) 4-Phospho-L-aspartate <=> L-Aspartate 4-semialdehyde. L-Aspartate 4-semialdehyde + Orthophosphate + NADP+ <=> 4-Phospho-L-aspartate + NADPH + H+ (R02291, EC 1.2.1.11). Catalysed by aspartate-semialdehyde dehydrogenase: QC632_02625.
3) L-Aspartate 4-semialdehyde <=> (2S,4S)-4-Hydroxy-2,3,4,5-tetrahydrodipicolinate. L-Aspartate 4-semialdehyde + Pyruvate <=> (2S,4S)-4-Hydroxy-2,3,4,5-tetrahydrodipicolinate + H2O (R10147, EC 4.3.3.7). Catalysed by 4-hydroxy-tetrahydrodipicolinate synthase: dapA (QC632_11870).
4) (2S,4S)-4-Hydroxy-2,3,4,5-tetrahydrodipicolinate <=> 2,3,4,5-Tetrahydrodipicolinate. 2,3,4,5-Tetrahydrodipicolinate + NAD+ + H2O <=> (2S,4S)-4-Hydroxy-2,3,4,5-tetrahydrodipicolinate + NADH + H+ (R04198, EC 1.17.1.8). Catalysed by 4-hydroxy-tetrahydrodipicolinate reductase: dapB (QC632_04875). Alternatively: 2,3,4,5-Tetrahydrodipicolinate + NADP+ + H2O <=> (2S,4S)-4-Hydroxy-2,3,4,5-tetrahydrodipicolinate + NADPH + H+ (R04199, EC 1.17.1.8). Catalysed by 4-hydroxy-tetrahydrodipicolinate reductase: dapB.
5) 2,3,4,5-Tetrahydrodipicolinate <=> LL-2,6-Diaminoheptanedioate. Reaction R07613.
6) LL-2,6-Diaminoheptanedioate <=> meso-2,6-Diaminoheptanedioate (R02735, EC 5.1.1.7). Catalysed by diaminopimelate epimerase: dapF (QC632_01755).
7) meso-2,6-Diaminoheptanedioate <=> L-Lysine. meso-2,6-Diaminoheptanedioate <=> L-Lysine + CO2 (R00451, EC 4.1.1.20). Catalysed by diaminopimelate decarboxylase: lysA (QC632_01750).

[Threonine biosynthesis, aspartate => homoserine => threonine (module M00018, partly present)]
1) L-Aspartate <=> 4-Phospho-L-aspartate. Reaction R00480 (QC632_17465), as in step 1 of module M00527.
2) 4-Phospho-L-aspartate <=> L-Aspartate 4-semialdehyde. Reaction R02291 (QC632_02625), as in step 2 of module M00527.
3) L-Aspartate 4-semialdehyde <=> L-Homoserine. L-Homoserine + NAD+ <=> L-Aspartate 4-semialdehyde + NADH + H+ (R01773, EC 1.1.1.3). Catalysed by homoserine dehydrogenase: QC632_11895. Alternatively: L-Homoserine + NADP+ <=> L-Aspartate 4-semialdehyde + NADPH + H+ (R01775, EC 1.1.1.3). Catalysed by homoserine dehydrogenase: QC632_11895.
4) L-Homoserine <=> O-Phospho-L-homoserine. Reaction R01771.
5) O-Phospho-L-homoserine <=> L-Threonine. O-Phospho-L-homoserine + H2O <=> L-Threonine + Orthophosphate (R01466, EC 4.2.3.1). Catalysed by threonine synthase: thrC (QC632_11890).

[Ornithine-ammonia cycle (module M00978, partly present)]
1) Ammonia <=> L-Glutamine. ATP + L-Glutamate + Ammonia <=> ADP + Orthophosphate + L-Glutamine (R00253, EC 6.3.1.2). Catalysed by glutamine synthetase: glnA (QC632_16175).
2) L-Glutamine <=> Carbamoyl phosphate. 2 ATP + L-Glutamine + HCO3- + H2O <=> 2 ADP + Orthophosphate + L-Glutamate + Carbamoyl phosphate (R00575, EC 6.3.5.5). Catalysed by carbamoyl-phosphate synthase large subunit: carB (QC632_09830); carbamoyl-phosphate synthase small subunit: carA (QC632_09825).
3) Carbamoyl phosphate <=> L-Citrulline. Carbamoyl phosphate + L-Ornithine <=> Orthophosphate + L-Citrulline (R01398, EC 2.1.3.3). Catalysed by ornithine carbamoyltransferase: argF (QC632_16025).
4) L-Citrulline <=> N-(L-Arginino)succinate. ATP + L-Citrulline + L-Aspartate <=> AMP + Diphosphate + N-(L-Arginino)succinate (R01954, EC 6.3.4.5). Catalysed by argininosuccinate synthase: QC632_15245.
5) N-(L-Arginino)succinate <=> L-Arginine. N-(L-Arginino)succinate <=> Fumarate + L-Arginine (R01086, EC 4.3.2.1). Catalysed by argininosuccinate lyase: argH (QC632_13915).
6) L-Arginine <=> CO2 + Ammonia. Reaction R13308.

[Glyoxylate cycle (module M00012, partly present)]
1) Acetyl-CoA + Oxaloacetate <=> Citrate. Citrate + CoA <=> Acetyl-CoA + H2O + Oxaloacetate (R00351, EC 2.3.3.1). Catalysed by citrate synthase: gltA (QC632_01255), QC632_09280.
2) Citrate <=> cis-Aconitate. Citrate <=> cis-Aconitate + H2O (R01325, EC 4.2.1.3). Catalysed by aconitate hydratase 2 / 2-methylisocitrate dehydratase: acnB (QC632_11240).
3) cis-Aconitate <=> Isocitrate. Isocitrate <=> cis-Aconitate + H2O (R01900, EC 4.2.1.3). Catalysed by aconitate hydratase 2 / 2-methylisocitrate dehydratase: acnB.
4) Isocitrate <=> Glyoxylate. Reaction R00479.
5) Acetyl-CoA + Glyoxylate => (S)-Malate. Reaction R00472 or R00473 then R10612.
6) (S)-Malate <=> Oxaloacetate. (S)-Malate + NAD+ <=> Oxaloacetate + NADH + H+ (R00342, EC 1.1.1.37). Catalysed by malate dehydrogenase: QC632_10025.

[Trehalose biosynthesis, D-glucose-1P => trehalose (module M00565, partly present)]
1) D-Glucose 1-phosphate <=> ADP-glucose. ATP + D-Glucose 1-phosphate <=> Diphosphate + ADP-glucose (R00948, EC 2.7.7.27). Catalysed by glucose-1-phosphate adenylyltransferase: glgC (QC632_20205).
2) ADP-glucose <=> Amylose. ADP-glucose + Amylose <=> ADP + Amylose (R02421, EC 2.4.1.21). Catalysed by starch synthase: glgA (QC632_20215).
3) Amylose <=> Starch (R02110, EC 2.4.1.18). Catalysed by 1,4-alpha-glucan branching enzyme: glgB (QC632_20210); 1,4-alpha-glucan branching enzyme: QC632_04295.
4) Starch <=> Maltodextrin. Starch + n H2O <=> (n+1) Maltodextrin (R11261, EC 3.2.1.68). Catalysed by isoamylase: glgX (QC632_04305), glgX (QC632_15615).
5) Maltodextrin <=> 1-alpha-D-[(1->4)-alpha-D-Glucosyl](n-1)-alpha-D-glucopyranoside. Reaction R01824.
6) 1-alpha-D-[(1->4)-alpha-D-Glucosyl](n-1)-alpha-D-glucopyranoside <=> alpha,alpha-Trehalose. Reaction R11256.

[C10-C20 isoprenoid biosynthesis, bacteria (module M00364, partly present)]
1) Dimethylallyl diphosphate + Isopentenyl diphosphate <=> Geranyl diphosphate. Dimethylallyl diphosphate + Isopentenyl diphosphate <=> Diphosphate + Geranyl diphosphate (R01658, EC 2.5.1.1). Catalysed by geranylgeranyl diphosphate synthase, type II: ispA (QC632_07205).
2) Geranyl diphosphate + Isopentenyl diphosphate <=> trans,trans-Farnesyl diphosphate. Geranyl diphosphate + Isopentenyl diphosphate <=> Diphosphate + trans,trans-Farnesyl diphosphate (R02003, EC 2.5.1.10). Catalysed by geranylgeranyl diphosphate synthase, type II: ispA.
3) trans,trans-Farnesyl diphosphate + Isopentenyl diphosphate <=> Geranylgeranyl diphosphate. trans,trans-Farnesyl diphosphate + Isopentenyl diphosphate <=> Diphosphate + Geranylgeranyl diphosphate (R02061, EC 2.5.1.29). Catalysed by geranylgeranyl diphosphate synthase, type II: ispA.

[Further reactions]
- trans,trans-Farnesyl diphosphate <=> Presqualene diphosphate. 2 trans,trans-Farnesyl diphosphate <=> Diphosphate + Presqualene diphosphate (R00702, EC 2.5.1.96). Catalysed by 4,4'-diapophytoene synthase: QC632_07175.
- trans-Anhydromevalonate 5-phosphate <=> Isopentenyl phosphate. trans-Anhydromevalonate 5-phosphate <=> Isopentenyl phosphate + CO2 (R12895, EC 4.1.1.126). Catalysed by flavin prenyltransferase: QC632_21635.
- 2-Phosphoglycolate <=> Glycolate. 2-Phosphoglycolate + H2O <=> Glycolate + Orthophosphate (R01334, EC 3.1.3.18). Catalysed by phosphoglycolate phosphatase: QC632_22505.
- Glycolate + Oxygen <=> Glyoxylate + Hydrogen peroxide (R00475, EC 1.1.3.15). Catalysed by glycolate dehydrogenase FAD-linked subunit: QC632_10425; glycolate dehydrogenase FAD-binding subunit: glcE (QC632_10420); glycolate dehydrogenase iron-sulfur subunit: glcF (QC632_10415), QC632_19680.
- Glyoxylate + L-Glutamate <=> 2-Oxoglutarate + Glycine. Glycine + 2-Oxoglutarate <=> Glyoxylate + L-Glutamate (R00372, EC 2.6.1.44). Catalysed by alanine-glyoxylate transaminase / serine-glyoxylate transaminase / serine-pyruvate transaminase: QC632_17205.
- Glycine <=> L-Serine. 5,10-Methylenetetrahydrofolate + Glycine + H2O <=> Tetrahydrofolate + L-Serine (R00945, EC 2.1.2.1). Catalysed by glycine hydroxymethyltransferase: glyA (QC632_10010).
- L-Serine + Glyoxylate <=> Hydroxypyruvate + Glycine (R00588, EC 2.6.1.45). Catalysed by alanine-glyoxylate transaminase / serine-glyoxylate transaminase / serine-pyruvate transaminase: QC632_17205.
- Glycine <=> Ammonia. Glycine + Tetrahydrofolate + NAD+ <=> 5,10-Methylenetetrahydrofolate + Ammonia + CO2 + NADH + H+ (R01221, EC 1.4.1.27). Catalysed by glycine cleavage system P protein (glycine dehydrogenase): gcvP (QC632_12180); dihydrolipoyl dehydrogenase: lpdA (QC632_00450); glycine cleavage system T protein (aminomethyltransferase): gcvT (QC632_12185); glycine cleavage system H protein: gcvH (QC632_03125).
- Demethylmenaquinol <=> Menaquinol. Demethylmenaquinol + S-Adenosyl-L-methionine <=> Menaquinol + S-Adenosyl-L-homocysteine (R09736, EC 2.1.1.163). Catalysed by demethylmenaquinone methyltransferase / 2-methoxy-6-polyprenyl-1,4-benzoquinol methylase: ubiE.
- D-Fructose 6-phosphate <=> D-Mannose 6-phosphate. D-Mannose 6-phosphate <=> D-Fructose 6-phosphate (R00772, EC 5.3.1.8). Catalysed by mannose-1-phosphate guanylyltransferase / mannose-6-phosphate isomerase: QC632_09175.
- D-Mannose 6-phosphate <=> D-Mannose 1-phosphate (R01818, EC 5.4.2.8). Catalysed by phosphomannomutase: QC632_22310; phosphomannomutase / phosphoglucomutase: QC632_05840.
- D-Mannose 1-phosphate <=> GDP-mannose. GTP + D-Mannose 1-phosphate <=> Diphosphate + GDP-mannose (R00885, EC 2.7.7.13). Catalysed by mannose-1-phosphate guanylyltransferase / mannose-6-phosphate isomerase: QC632_09175.
- Anthraniloyl-CoA <=> 2-Methylquinolin-4-ol. Anthraniloyl-CoA + 2 Malonyl-CoA <=> 2-Methylquinolin-4-ol + 3 CO2 + 3 CoA (R12049, EC 2.3.1.-). Catalysed by acyl carrier protein: acpP (QC632_15660).
- Indoleglycerol phosphate <=> Indole. Indoleglycerol phosphate <=> Indole + D-Glyceraldehyde 3-phosphate (R02340, EC 4.2.1.20). Catalysed by tryptophan synthase alpha chain: trpA; tryptophan synthase beta chain: trpB.
- L-Methionine <=> S-Adenosyl-L-methionine. Orthophosphate + Diphosphate + S-Adenosyl-L-methionine <=> ATP + L-Methionine + H2O (R00177, EC 2.5.1.6). Catalysed by S-adenosylmethionine synthetase: metK (QC632_21460).
- Chorismate <=> Prephenate (R01715, EC 5.4.99.5). Catalysed by chorismate mutase / prephenate dehydratase: pheA (QC632_11360).
- Prephenate <=> Phenylpyruvate. Prephenate <=> Phenylpyruvate + H2O + CO2 (R01373, EC 4.2.1.51). Catalysed by chorismate mutase / prephenate dehydratase: pheA.
- Phenylpyruvate <=> L-Phenylalanine. L-Phenylalanine + 2-Oxoglutarate <=> Phenylpyruvate + L-Glutamate (R00694, EC 2.6.1.1, 2.6.1.9). Catalysed by aspartate aminotransferase: QC632_10290; histidinol-phosphate aminotransferase: hisC.
- Siroheme <=> 12,18-Didecarboxysiroheme. Siroheme <=> 12,18-Didecarboxysiroheme + 2 CO2 (R12000, EC 4.1.1.111). Catalysed by siroheme decarboxylase: QC632_20545, QC632_20560, QC632_20565, QC632_20570.
- L-Arogenate <=> L-Phenylalanine. L-Arogenate <=> L-Phenylalanine + H2O + CO2 (R00691, EC 4.2.1.51). Catalysed by chorismate mutase / prephenate dehydratase: pheA.
- Presqualene diphosphate <=> 4,4'-Diapophytoene. Presqualene diphosphate <=> 4,4'-Diapophytoene + Diphosphate (R09793, EC 2.5.1.96). Catalysed by 4,4'-diapophytoene synthase: QC632_07175.
